Model Exported from COBRA Toolbox (emilpaulitz/PCM): Redox cofactors
Organism: an organism or community that the file does not name
3 reactions and 2 genes.

1. Alternative NAD(P)H-ubiquinone oxidoreductase C1 (AOX4_h), EC 1.10.3.11
   O2, oxygen + 2 Plastoquinol-9 + 84.8785 prot_G01156 -> 2 H2O, water + 2 Plastoquinone-9  (chloroplast)
   Genes: ATTaz_0_4G29500

2. Alternative NAD(P)H-ubiquinone oxidoreductase C1 (NDC1_1_h), EC 1.6.5.9
   Nicotinamide adenine dinucleotide - reduced + H+, proton + Plastoquinone-9 + 425.95 prot_G01538 -> Plastoquinol-9 + Nicotinamide adenine dinucleotide  (chloroplast)
   Genes: ATTaz_0_5G17510

3. Alternative NAD(P)H-ubiquinone oxidoreductase C1 (NDC1_2_h), EC 1.6.5.9
   Nicotinamide adenine dinucleotide phosphate - reduced + H+, proton + Plastoquinone-9 + 425.95 prot_G01538 -> Nicotinamide adenine dinucleotide phosphate + Plastoquinol-9  (chloroplast)
   Genes: ATTaz_0_5G17510